One subsystem of AGORA2 Clostridium botulinum B1 str Okra, a genome-scale metabolic model of Clostridium botulinum B1 str Okra, version 2.01: 3 reactions and 1 gene.

1. 3-fluorocyclohexadiene-cis,cis-1,2-diol-1-carboxylate:NAD+oxidoreductase (decarboxylating)
   3-Fluorocyclohexadiene-cis,cis-1,2-diol-1-carboxylate + Nicotinamide adenine dinucleotide -> 3-Fluorocatechol + Carbon dioxide + Nicotinamide adenine dinucleotide - reduced  (cytosol)
   Genes: CLD_RS06440

2. 4-fluorocyclohexadiene-cis,cis-1,2-diol-1-carboxylate:NAD+oxidoreductase (decarboxylating)
   4-Fluorocyclohexadiene-cis,cis-1,2-diol-1-carboxylate + Nicotinamide adenine dinucleotide <-> 4-Fluorocatechol + Carbon dioxide + Nicotinamide adenine dinucleotide - reduced  (cytosol)
   Genes: CLD_RS06440

3. 5-Fluorocyclohexadiene-cis,cis-1,2-diol-1-carboxylate:NAD+oxidoreductase (decarboxylating)
   5-Fluorocyclohexadiene-cis,cis-1,2-diol-1-carboxylate + Nicotinamide adenine dinucleotide <-> 4-Fluorocatechol + Carbon dioxide + Nicotinamide adenine dinucleotide - reduced  (cytosol)
   Genes: CLD_RS06440

Subsystem: Fluorobenzoate degradation